One subsystem of Strepto (27410/group-assignment-2021-Group-69420-lycopene-production-in-S.cerevisiae), a genome-scale metabolic model of an organism or community that the file does not name: 23 reactions and 2 genes.
The model file names no subsystems; reactions are grouped by the subsystem or pathway that their identifiers have in BiGG, VMH, KEGG or MetaCyc, so a group may be only a fragment of its pathway.

1. 1,4-alpha-D-glucan transport via diffusion (extracellular to periplasm) irreversible, EC 2.4.1.161
   1,4-alpha-D-glucan [extracellular space] -> 1,4-alpha-D-glucan [periplasm]

2. Ketogluconate transport via diffusion  extracellular to periplasm
   2-Dehydro-D-gluconate [extracellular space] <-> 2-Dehydro-D-gluconate [periplasm]

3. 3-methylbutanoic acid transport via diffusion (extracellular to periplasm)
   3-Methylbutanoic acid [extracellular space] <-> 3-Methylbutanoic acid [periplasm]
   Genes: WP_011030005.1

4. 4-hydroxybenzaldehyde transport via diffusion (extracellular to periplasm)
   4-Hydroxybenzaldehyde [extracellular space] <-> 4-Hydroxybenzaldehyde [periplasm]
   Genes: WP_011030005.1

5. 4-Hydroxybenzoate transport (extracellular)
   4-Hydroxybenzoate [extracellular space] <-> 4-Hydroxybenzoate [periplasm]
   Genes: WP_011030005.1

6. Adenosine transport via diffusion (extracellular to periplasm)
   Adenosine [extracellular space] <-> Adenosine [periplasm]

7. Arsenate transporter (extracellular to periplasm)
   Arsenate [extracellular space] <-> Arsenate [periplasm]
   Genes: WP_011030005.1

8. Benzoate transport via diffusion (extracellular to periplasm)
   Benzoate [extracellular space] <-> Benzoate [periplasm]
   Genes: WP_011030005.1

9. Cromate transport via diffusion (extracellular to periplasm)
   Chromate [extracellular space] <-> Chromate [periplasm]
   Genes: WP_011030005.1

10. Deoxyadenosine transport via diffusion (extracellular to periplasm)
   Deoxyadenosine [extracellular space] <-> Deoxyadenosine [periplasm]

11. Deoxycytidine transport via diffusion (extracellular to periplasm)
   Deoxycytidine [extracellular space] <-> Deoxycytidine [periplasm]

12. Fe-enterobactin transport via ton system (extracellular)
   Fe-enterobactin [extracellular space] + H+ [periplasm] -> H+ [cytosol] + Fe-enterobactin [periplasm]

13. Guanine transport via diffusion (extracellular to periplasm)
   Guanine [extracellular space] <-> Guanine [periplasm]
   Genes: WP_011030005.1

14. 4-hydroxyphenylacetate transport via diffusion (extracellular to periplasm)
   4-Hydroxyphenylacetate [extracellular space] <-> 4-Hydroxyphenylacetate [periplasm]
   Genes: WP_003975953.1

15. L-cysteate transport via ABC system  (extracellular to periplasm)
   L-Cysteate [extracellular space] <-> L-Cysteate [periplasm]
   Genes: WP_011030005.1

16. MaltoseMaltotriose transport via diffusion (extracellular to periplasm) irreversible
   Maltose [extracellular space] -> Maltose [periplasm]

17. Oxalate:Formate antiporter (extracellular to periplasm)
   Oxalate [extracellular space] <-> Oxalate [periplasm]
   Genes: WP_011030005.1

18. Protoheme transport irreversible out via diffusion (periplasm to extracellular)
   Protoheme [periplasm] -> Protoheme [extracellular space]

19. Salmochelin S4 Fe III transport via ton system extracellular
   H+ [periplasm] + Salmochelin-S4-Fe-III [extracellular space] -> H+ [cytosol] + Salmochelin-S4-Fe-III [periplasm]

20. Toluene  outer membrane porin transport
   Toluene [extracellular space] <-> Toluene [periplasm]
   Genes: WP_011030005.1

21. Tetradecenoate transport via facilitated irreversible diffusion (extracellular to periplasm)
   Tetradecenoate (n-C14:1) [extracellular space] -> Tetradecenoate (n-C14:1) [periplasm]

22. Uridine transport via diffusion (extracellular to periplasm)
   Uridine [extracellular space] <-> Uridine [periplasm]

23. Vanillate transport via diffusion  extracellular to periplasm
   Vanillate [extracellular space] <-> Vanillate [periplasm]

Genes: WP_011030005.1, WP_003975953.1

Subsystem: Transport, Outer Membrane